Phenylalanine, tyrosine and tryptophan biosynthesis in Shewanella loihica (strain ATCC BAA-1088 / PV-4)
Subsystem of Path2Models BMID000000140470, a genome-scale metabolic model of Shewanella loihica (strain ATCC BAA-1088 / PV-4). It holds 31 reactions and 42 genes.
The model assigns no subsystems; reactions are grouped by the KEGG pathway of their KEGG reaction, so a group may be only a fragment of its pathway. Arrows are two-way because the pipeline did not curate directions.

reaction | equation | compartment | EC | gene rule | PMID
MNXR5139_i: L-serine hydro-lyase [adding 1-C-(indol-3-yl)glycerol 3-phosphate; L-tryptophan and glyceraldehyde-3-phosphate-forming] | H2O + D-glyceraldehyde 3-phosphate + L-tryptophan zwitterion <-> L-serine + (1S,2R)-1-C-(indol-3-yl)glycerol 3-phosphate(2-) | intracellular | 4.2.1.20 | Shew_2255 or Shew_2256 or MetaCyc_GHQJ_2335_MONOMER or MetaCyc_GHQJ_2336_MONOMER | -
MNXR5141_i: (1S,2R)-1-C-(indol-3-yl)glycerol 3-phosphate D-glyceraldehyde-3-phosphate-lyase | indole + D-glyceraldehyde 3-phosphate <-> (1S,2R)-1-C-(indol-3-yl)glycerol 3-phosphate(2-) | intracellular | 4.1.2.8, 4.2.1.20 | Shew_2256 or MetaCyc_GHQJ_2335_MONOMER or MetaCyc_GHQJ_2336_MONOMER | -
MNXR3091_i: 1-(2-Carboxyphenylamino)-1-deoxy-D-ribulose-5-phosphate carboxy-lyase(cyclizing) | H(+) + 1-(2-carboxylatophenylamino)-1-deoxy-D-ribulose 5-phosphate(3-) <-> CO(2) + H2O + (1S,2R)-1-C-(indol-3-yl)glycerol 3-phosphate(2-) | intracellular | 4.1.1.48 | Shew_2254 or MetaCyc_GHQJ_2334_MONOMER | -
MNXR4404_i: prephenate hydro-lyase (decarboxylating; phenylpyruvate-forming) | H(+) + prephenate <-> CO(2) + H2O + keto-phenylpyruvate | intracellular | 1.3.1.12, 4.2.1.51, 4.2.1.91 | Shew_1072 or MetaCyc_GHQJ_1095_MONOMER | -
MNXR8552_i: L-arogenate hydro-lyase (decarboxylating; L-phenylalanine-forming) | H(+) + L-arogenate(1-) <-> CO(2) + H2O + L-phenylalanine | intracellular | 4.2.1.51, 4.2.1.91 | Shew_1072 | -
MNXR4402_i: Prephenate:NAD+ oxidoreductase(decarboxylating) | prephenate + NAD(+) <-> NADH(2-) + CO(2) + 3-(4-hydroxyphenyl)pyruvate | intracellular | 1.3.1.12, 1.3.1.43, 1.3.1.52 | Shew_1068 | -
MNXR32524_i: L-tyrosine:2-oxoglutarate aminotransferase | 2-oxoglutarate + L-tyrosine zwitterion <-> 3-(4-hydroxyphenyl)pyruvate + L-glutamate | intracellular | 2.6.1.1, 2.6.1.5, 2.6.1.57, 2.6.1.9 | Shew_1951 or Shew_2199 or Shew_1999 | -
MNXR4403_i: Prephenate:NADP+ oxidoreductase(decarboxylating) | CO(2) + 3-(4-hydroxyphenyl)pyruvate + NADPH <-> NADP(+) + prephenate | intracellular | 1.3.1.13, 1.3.1.43 | Shew_1068 | -
MNXR55917_i: Shikimate:NADP+ 3-oxidoreductase | H(+) + NADPH + 3-Dehydroshikimate <-> NADP(+) + shikimate | intracellular | 1.1.1.25, 1.1.1.282 | Shew_3727 or MetaCyc_GHQJ_3848_MONOMER | -
MNXR4842_i: ATP:shikimate 3-phosphotransferase | H(+) + 3-phosphoshikimate + ADP <-> ATP + shikimate | intracellular | 2.7.1.71 | Shew_0213 or MetaCyc_GHQJ_225_MONOMER | -
MNXR59365_i: Shikimate:pyrroloquinoline-quinone 3-oxidoreductase | 3-Dehydroshikimate + pyrroloquinoline quinol(3-) <-> pyrroloquinoline quinone + shikimate | intracellular | 1.1.5.8, 1.1.99.25 | Shew_3727 | -
MNXR56274_i: shikimate:NAD+ 3-oxidoreductase | H(+) + NADH(2-) + 3-Dehydroshikimate <-> shikimate + NAD(+) | intracellular | 1.1.1.-, 1.1.1.25, 1.1.1.282 | Shew_3727 | -
MNXR7121_i: L-phenylalanine:NAD+ oxidoreductase (deaminating) | H2O + NAD(+) + L-phenylalanine <-> H(+) + NADH(2-) + NH4(+) + keto-phenylpyruvate | intracellular | 1.4.1.20, 1.4.1.9 | Shew_1951 or Shew_1999 or Shew_2199 | -
MNXR729_i: chorismate pyruvate-lyase (amino-accepting; anthranilate-forming) | H(+) + anthranilate + H2O + pyruvate <-> NH4(+) + chorismate(2-) | intracellular | 4.1.3.27 | Shew_2251 or Shew_2252 | -
MNXR1160_i: 5-O-(1-Carboxyvinyl)-3-phosphoshikimate phosphate-lyase (chorismate-forming) | chorismate(2-) + phosphate <-> 5-O-(1-carboxylatovinyl)-3-phosphonatoshikimate | intracellular | 4.2.3.5 | Shew_2416 or MetaCyc_GHQJ_2501_MONOMER | -
MNXR4464_i: Phosphoenolpyruvate:3-phosphoshikimate 5-O-(1-carboxyvinyl)-transferase | 3-phosphoshikimate + phosphoenolpyruvate <-> 5-O-(1-carboxylatovinyl)-3-phosphonatoshikimate + phosphate | intracellular | 2.5.1.19 | Shew_1952 or MetaCyc_GHQJ_2016_MONOMER | -
MNXR32743_i: Chorismate pyruvate-lyase (amino-accepting) | H(+) + anthranilate + pyruvate + L-glutamate <-> chorismate(2-) + L-glutamine zwitterion | intracellular | 4.1.3.27 | Shew_2251 or Shew_2252 or MetaCyc_GHQJ_597_MONOMER or MetaCyc_GHQJ_2331_MONOMER or MetaCyc_GHQJ_3864_MONOMER | -
MNXR1159_i: Chorismate pyruvatemutase | chorismate(2-) <-> prephenate | intracellular | 5.4.99.5 | Shew_1068 or Shew_1072 or MetaCyc_GHQJ_1095_MONOMER or MetaCyc_GHQJ_1091_MONOMER | -
MNXR8691_i: L-arogenate:2-oxoglutarate aminotransferase | oxaloacetate + L-arogenate(1-) <-> L-aspartate(1-) + prephenate | intracellular | 2.6.1.57, 2.6.1.78 | Shew_1999 | -
MNXR10200_i: L-Phenylalanine:oxygen oxidoreductase (deaminating) | H2O + dioxygen + L-phenylalanine <-> NH4(+) + keto-phenylpyruvate + hydrogen peroxide | intracellular | 1.4.3.2 | Shew_1951 or Shew_1999 or Shew_2199 | -
MNXR14134_i: L-Tyrosine:oxygen oxidoreductase (deaminating) | H(+) + H2O + dioxygen + L-tyrosine zwitterion <-> H(+) + NH4(+) + 3-(4-hydroxyphenyl)pyruvate + hydrogen peroxide | intracellular | 1.4.3.2 | Shew_1951 or Shew_1999 or Shew_2199 | -
MNXR18726_i: L-tyrosine:pyruvate aminotransferase | pyruvate + L-tyrosine zwitterion <-> 3-(4-hydroxyphenyl)pyruvate + L-alanine zwitterion | intracellular | 2.6.1.58 | Shew_1951 or Shew_1999 or Shew_2199 | -
MNXR8072_i: L-phenylalanine:pyruvate aminotransferase | pyruvate + L-phenylalanine <-> keto-phenylpyruvate + L-alanine zwitterion | intracellular | 2.6.1.58 | Shew_1951 or Shew_1999 or Shew_2199 | -
MNXR32168_i: L-Phenylalanine:2-oxoglutarate aminotransferase | 2-oxoglutarate + L-phenylalanine <-> keto-phenylpyruvate + L-glutamate | intracellular | 2.6.1.1, 2.6.1.24, 2.6.1.42, 2.6.1.5, 2.6.1.57, 2.6.1.58, 2.6.1.60, 2.6.1.7, 2.6.1.9 | Shew_1999 or Shew_2199 or Shew_1951 or MetaCyc_GHQJ_2015_MONOMER or MetaCyc_GHQJ_2063_MONOMER | -
MNXR4243_i: L-Phenylalanine,tetrahydrobiopterin:oxygen oxidoreductase (4-hydroxylating) | 5,6,7,8-tetrahydrobiopterin + dioxygen + L-phenylalanine <-> H2O + D-erythro-7,8-dihydrobiopterin + L-tyrosine zwitterion | intracellular | 1.14.16.1 | Shew_1435 | -
MNXR5140_i: L-serine hydro-lyase (adding indole; L-tryptophan-forming) | H2O + L-tryptophan zwitterion <-> indole + L-serine | intracellular | 4.2.1.122, 4.2.1.20 | Shew_2255 or Shew_2256 or MetaCyc_GHQJ_2335_MONOMER or MetaCyc_GHQJ_2336_MONOMER | -
MNXR1486_i: Phosphoenolpyruvate:D-erythrose-4-phosphate C-(1-carboxyvinyl)transferase (phosphate hydrolysing, 2-carboxy-2-oxoethyl-forming) | H2O + D-erythrose 4-phosphate(2-) + phosphoenolpyruvate <-> 7-phospho-2-dehydro-3-deoxy-D-arabino-heptonate + phosphate | intracellular | 2.5.1.54, 4.1.2.15 | Shew_0851 or Shew_1067 or Shew_1547 or MetaCyc_GHQJ_873_MONOMER or MetaCyc_GHQJ_1090_MONOMER or MetaCyc_GHQJ_1603_MONOMER | -
MNXR1594_i: 2-Dehydro-3-deoxy-D-arabino-heptonate 7-phosphate phosphate-lyase (cyclyzing) | (-)-3-dehydroquinate + phosphate <-> 7-phospho-2-dehydro-3-deoxy-D-arabino-heptonate | intracellular | 4.2.3.4, 4.6.1.3 | Shew_0214 or MetaCyc_GHQJ_226_MONOMER | -
MNXR55047_i: N-(5-Phospho-D-ribosyl)anthranilate:pyrophosphate phosphoribosyl-transferase | anthranilate + 5-phosphoribosyl diphosphate <-> diphosphate(3-) + N-(5-phosphonato-beta-D-ribosyl)anthranilate | intracellular | 2.4.2.18 | Shew_2253 or MetaCyc_GHQJ_2332_MONOMER or MetaCyc_GHQJ_2333_MONOMER | -
MNXR4422_i: N-(5-Phospho-beta-D-ribosyl)anthranilate ketol-isomerase | N-(5-phosphonato-beta-D-ribosyl)anthranilate <-> 1-(2-carboxylatophenylamino)-1-deoxy-D-ribulose 5-phosphate(3-) | intracellular | 5.3.1.24 | Shew_2254 or MetaCyc_GHQJ_2334_MONOMER | -
MNXR55233_i: 3-Dehydroquinate hydro-lyase | H2O + 3-Dehydroshikimate <-> (-)-3-dehydroquinate | intracellular | 4.2.1.10 | Shew_3363 or MetaCyc_GHQJ_3470_MONOMER | -

Genes: Shew_2255, Shew_2256, MetaCyc_GHQJ_2335_MONOMER, MetaCyc_GHQJ_2336_MONOMER, Shew_1951, Shew_2199, Shew_1999, MetaCyc_GHQJ_2015_MONOMER, MetaCyc_GHQJ_2063_MONOMER, Shew_1435, Shew_0851, Shew_1067, Shew_1547, MetaCyc_GHQJ_873_MONOMER, MetaCyc_GHQJ_1090_MONOMER, MetaCyc_GHQJ_1603_MONOMER, Shew_2416, MetaCyc_GHQJ_2501_MONOMER, Shew_2254, MetaCyc_GHQJ_2334_MONOMER, Shew_2253, MetaCyc_GHQJ_2332_MONOMER, MetaCyc_GHQJ_2333_MONOMER, Shew_2251, Shew_2252, MetaCyc_GHQJ_597_MONOMER, MetaCyc_GHQJ_2331_MONOMER, MetaCyc_GHQJ_3864_MONOMER, Shew_1068, Shew_1072, MetaCyc_GHQJ_1095_MONOMER, MetaCyc_GHQJ_1091_MONOMER, Shew_1952, MetaCyc_GHQJ_2016_MONOMER, Shew_0213, MetaCyc_GHQJ_225_MONOMER, Shew_3727, MetaCyc_GHQJ_3848_MONOMER, Shew_3363, MetaCyc_GHQJ_3470_MONOMER, Shew_0214, MetaCyc_GHQJ_226_MONOMER